One subsystem of KBase model GCF_000225345.1, a genome-scale metabolic model of Roseburia hominis A2-183: 8 reactions and 8 genes.
The model file names no subsystems; reactions are grouped by the subsystem or pathway that their identifiers have in BiGG, VMH, KEGG or MetaCyc, so a group may be only a fragment of its pathway.

1. ATP:D-fructose-1-phosphate 6-phosphotransferase, EC 2.7.1.56
   ATP + D-fructose-1-phosphate <=> ADP + H+ + D-fructose-1,6-bisphosphate  (cytosol)
   Genes: pfkB

2. D-Fructose 1-phosphate D-glyceraldehyde-3-phosphate-lyase, EC 4.1.2.13
   D-fructose-1-phosphate <=> Glycerone-phosphate + D-Glyceraldehyde  (cytosol)
   Genes: fba

3. L-Rhamnulose-1-phosphate lactaldehyde-lyase, EC 4.1.2.19
   L-Rhamnulose 1-phosphate <=> Glycerone-phosphate + L-Lactaldehyde  (cytosol)
   Genes: rhaD

4. GDP:D-mannose-1-phosphate guanylyltransferase, EC 2.7.7.22
   GDP + D-Mannose1-phosphate <=> Phosphate + GDP-mannose  (cytosol)
   Genes: RHOM_RS11690

5. GDP-mannose 4,6-hydro-lyase (GDP-4-dehydro-6-deoxy-D-mannose-forming), EC 4.2.1.47
   GDP-mannose => H2O + GDP-4-dehydro-D-rhamnose  (cytosol)
   Genes: gmd

6. GDP-L-fucose:NADP+ 4-oxidoreductase (3,5-epimerizing), EC 1.1.1.271
   NADP + GDP-L-fucose <=> NADPH + H+ + GDP-4-dehydro-D-rhamnose  (cytosol)
   Genes: RHOM_RS11695

7. L-Rhamnose ketol-isomerase, EC 5.3.1.14
   L-Rhamnose <=> L-Rhamnulose  (cytosol)
   Genes: RHOM_RS05945

8. ATP:L-rhamnulose 1-phosphotransferase, EC 2.7.1.5
   ATP + L-Rhamnulose <=> ADP + H+ + L-Rhamnulose 1-phosphate  (cytosol)
   Genes: rhaB

Genes: gmd, pfkB, rhaB, fba, RHOM_RS11690, RHOM_RS11695, RHOM_RS05945, rhaD

Subsystem: Fructose and mannose metabolism